AGORA2 Bacteroides ovatus CL02T12C04: Lysine metabolism
Organism: Bacteroides ovatus CL02T12C04
15 reactions and 19 genes.

reaction | equation | compartment | EC | gene rule | PMID
ACCOALYS2: Lysine biosynthesis AAA pathway 2/AcetylCoA to Lysine | N2-Acetyl-L-aminoadipyl-delta-phosphate + NADPH → N2-Acetyl-L-aminoadipate semialdehyde + NADP+ + phosphate | cytosol | - | HMPREF1069_RS20920 or Bovatus_RS18350 | -
CELYSOR: N2-(D-1-carboxylethyl)-L-lysine:NADP+ oxidoreductase (L-lysine-forming) | H2O + Lysopine + NADP+ ⇌ H+ + L-lysine + NADPH + Pyruvate | cytosol | - | HMPREF1069_RS20365 or HMPREF1069_RS27145 or proC or proC | -
LYS6OR: L-Lysine:NAD+ 6-oxidoreductase (deaminating) | H2O + L-lysine + NAD+ ⇌ L-allysine + H+ + NADH + Ammonium | cytosol | - | Bovatus_RS16590 | -
SACCRPOR: N6-(L-1,3-Dicarboxypropyl)-L-lysine:NAD+ oxidoreductase | H2O + NAD+ + L-saccharopinate(1-) ⇌ L-allysine + L-glutamate + H+ + NADH | cytosol | - | Bovatus_RS23510 | -
26DAPLLAT: L,L-diaminopimelate aminotransferase | LL-2,6-Diaminoheptanedioate + 2-Oxoglutarate ⇌ L-glutamate + H2O + H+ + 2,3,4,5-Tetrahydrodipicolinate | cytosol | 2.6.1.83 | HMPREF1069_RS00600 | -
4HTHDR: 4-hydroxy-tetrahydrodipicolinate reductase | 4-hydroxy-tetrahydrodipicolinate + H+ + NADH ⇌ H2O + NAD+ + 2,3,4,5-Tetrahydrodipicolinate | cytosol | - | 997885.3.4792.peg | -
LYSAM: Lysine 2,3-aminomutase (EC 5.4.3.2) | L-lysine ⇌ (3S)-3,6-Diaminohexanoate | cytosol | 5.4.3.2 | HMPREF1069_RS12150 | -
LYSDC: lysine decarboxylase | H+ + L-lysine → 1,5-Diaminopentane + CO2 | cytosol | 4.1.1.18 | speA | -
4HTHDS: 4-hydroxy-tetrahydrodipicolinate synthase | L-Aspartate 4-semialdehyde + Pyruvate ⇌ 4-hydroxy-tetrahydrodipicolinate + H2O + H+ | cytosol | - | 997885.3.3369.peg or 997885.3.623.peg | -
DAHNTOR: 2,5-Diaminohexanoate:NADP+ oxidoreductase (deaminating) | 2,5-Diaminohexanoate + H2O + NADP+ ⇌ 2-Amino-5-oxohexanoate + H+ + NADPH + Ammonium | cytosol | - | Bovatus_RS10015 | -
DAHOR: 2,5-Diaminohexanoate:NAD+ oxidoreductase (deaminating) | 2,5-Diaminohexanoate + H2O + NAD+ ⇌ 2-Amino-5-oxohexanoate + H+ + NADH + Ammonium | cytosol | - | Bovatus_RS10015 | -
DAPDA: N-acetyl-L,L-diaminopimelate deacetylase | H2O + N6-Acetyl-LL-2,6-diaminoheptanedioate ⇌ LL-2,6-Diaminoheptanedioate + Acetate | cytosol | 3.5.1.47 | 997885.3.125_17.peg | -
DAPE: diaminopimelate epimerase | LL-2,6-Diaminoheptanedioate ⇌ meso-2,6-Diaminoheptanedioate | cytosol | 5.1.1.7 | 997885.3.3903.peg | -
DAPDC: diaminopimelate decarboxylase | meso-2,6-Diaminoheptanedioate + H+ → CO2 + L-lysine | cytosol | 4.1.1.20 | lysA or HMPREF1069_RS15410 | -
L2A6ODs: L-2-Amino-6-oxopimelate conversion to 2,3,4,5-Tetrahydrodipicolinate (spontaneous) | L-2-Amino-6-oxopimelate → H2O + H+ + 2,3,4,5-Tetrahydrodipicolinate | cytosol | - | 997885.3.124_12.peg | -

Genes: HMPREF1069_RS00600, 997885.3.4792.peg, 997885.3.3369.peg, 997885.3.623.peg, HMPREF1069_RS20920, Bovatus_RS18350, HMPREF1069_RS20365, HMPREF1069_RS27145, proC, Bovatus_RS10015, 997885.3.125_17.peg, lysA, HMPREF1069_RS15410, 997885.3.3903.peg, 997885.3.124_12.peg, Bovatus_RS16590, HMPREF1069_RS12150, speA, Bovatus_RS23510